SRR9275250.asm1 (Gibbons-Lab/2021_microbiome_course_data): Reactions with no subsystem
Organism: an organism or community that the file does not name
43 reactions and 26 genes.

1. Aryl alcohol dehydrogenase
   NADH + Phenylacetaldehyde <=> NAD+ + Phenylethyl alcohol  (cytosol)

2. Phosphomethylpyrimidine synthase
   5-amino-1-(5-phospho-D-ribosyl)imidazole + S-Adenosyl-L-methionine => 4-Amino-2-methyl-5-phosphomethylpyrimidine + Carbon monoxide + 5'-Deoxyadenosine + Formate + H+ + L-Methionine  (cytosol)
   Genes: k141_32_92

3. 4-amino-5-hydroxymethyl-2-methylpyrimidine 5-phosphotransferase (ATP)
   4-Amino-2-methyl-5-phosphomethylpyrimidine + ATP => 2-Methyl-4-amino-5-hydroxymethylpyrimidine diphosphate + ADP + H+  (cytosol)

4. Biomass reaction
   0.000223 10-Formyltetrahydrofolate + 0.513689 L-Alanine + 0.000223 S-Adenosyl-L-methionine + 0.295792 L-Arginine + 0.241055 L-Asparagine + 0.241055 L-Aspartate + 54.1248 ATP + 0.005205 Calcium + 0.005205 Chloride + 0.000576 CoA + 0.0001 Co2+ + 0.133508 CTP + 0.000709 Copper + 0.09158 L-Cysteine + 0.026166 DATP + 0.027017 DCTP + 0.027017 DGTP + 0.026166 DTTP + 0.000223 FAD + 0.006715 Fe2+ + 0.007808 Iron (Fe3+) + 0.26316 L-Glutamine + 0.26316 L-Glutamate + 0.612638 Glycine + 0.215096 GTP + 48.6015 H2O + 0.094738 L-Histidine + 0.290529 L-Isoleucine + 0.195193 Potassium + 0.450531 L-Leucine + 0.343161 L-Lysine + 0.153686 L-Methionine + 0.008675 Magnesium + 0.000223 5,10-Methylenetetrahydrofolate + 0.000691 Manganese + 0.0001 Menaquinol 8 + 0.001831 NAD+ + 0.000447 NADP+ + 0.185265 L-Phenylalanine + 0.221055 L-Proline + 0.000223 Pyridoxal 5'-phosphate + 0.000223 Riboflavin C17H20N4O6 + 0.215792 L-Serine + 0.004338 Sulfate + 0.000223 5,6,7,8-Tetrahydrofolate + 0.000223 Thiamine diphosphate + 0.253687 L-Threonine + 0.056843 L-Tryptophan + 0.137896 L-Tyrosine + 0.1 Undecaprenyl-diphospho-N-acetylmuramoyl-(N-acetylglucosamine)-L-ala-D-glu-meso-2,6-diaminopimeloyl-D-ala-D-ala + 0.144104 UTP + 0.423162 L-Valine + 0.000341 Zinc => 53.95 ADP + 53.95 H+ + 53.9457 Phosphate + 0.773903 Diphosphate  (cytosol)

5. Phosphoribosylaminoimidazole carboxylase
   5-amino-1-(5-phospho-D-ribosyl)imidazole + ATP + CO2 + H2O => 5-Carboxyamino-1-(5-phospho-D-ribosyl)imidazole + ADP + 2 H+ + Phosphate  (cytosol)
   Genes: k141_5_102

6. Phosphoribosylaminoimidazole carboxymutase
   5-Carboxyamino-1-(5-phospho-D-ribosyl)imidazole => 5-amino-1-(5-phospho-D-ribosyl)imidazole-4-carboxylate  (cytosol)
   Genes: k141_5_103

7. Anthranilate synthase (NH3)
   Chorismate + Ammonia => Anthranilate + H2O + Pyruvate  (cytosol)
   Genes: k141_14_64 and k141_3_5

8. Pyruvate acetaldehydetransferase (decarboxylating)
   2 H+ + Pyruvate + Thiamine diphosphate => 2-(alpha-Hydroxyethyl)thiamine diphosphate + CO2  (cytosol)
   Genes: k141_26_41 and k141_26_42

9. 2-aceto-2-hydroxybutanoate synthase
   2-(alpha-Hydroxyethyl)thiamine diphosphate + 2-Oxobutanoate => (S)-2-Aceto-2-hydroxybutanoate + H+ + Thiamine diphosphate  (cytosol)
   Genes: k141_26_41 and k141_26_42

10. PDC
   2-(alpha-Hydroxyethyl)thiamine diphosphate <=> Acetaldehyde + Thiamine diphosphate  (cytosol)

11. Acetolactate synthase
   2-(alpha-Hydroxyethyl)thiamine diphosphate + Pyruvate => (S)-2-Acetolactate + H+ + Thiamine diphosphate  (cytosol)
   Genes: k141_26_41 and k141_26_42

12. L-asparaginase
   L-Asparagine + H2O => L-Aspartate + H+ + Ammonia  (cytosol)
   Genes: k141_8_20

13. L-aspartate oxidase (deaminating; oxaloacetate)
   L-Aspartate + H2O + O2 => Hydrogen peroxide + H+ + Ammonia + Oxaloacetate  (cytosol)
   Genes: k141_30_87

14. CTP synthase (NH3)
   ATP + Ammonia + UTP => ADP + CTP + H+ + Phosphate  (cytosol)
   Genes: k141_19_78

15. FGFT
   N2-Formyl-N1-(5-phospho-D-ribosyl)glycinamide + 2 H+ + 5,6,7,8-Tetrahydrofolate => N1-(5-Phospho-D-ribosyl)glycinamide + H2O + 5,10-Methenyltetrahydrofolate  (cytosol)
   Genes: k141_5_74

16. MTAM_1
   5-Formyltetrahydrofolate + H+ <=> H2O + 5,10-Methenyltetrahydrofolate  (cytosol)

17. Glutamine synthetase
   ATP + L-Glutamate + Ammonia => ADP + L-Glutamine + Phosphate  (cytosol)
   Genes: k141_30_174

18. Glutamyl tRNA synthetase
   ATP + L-Glutamate + TRNA (Glu) => AMP + L-Glutamyl-tRNA(Glu) + Diphosphate  (cytosol)
   Genes: k141_31_28

19. Glycine oxidase
   Glycine + H2O + O2 => Glyoxylate + Hydrogen peroxide + H+ + Ammonia  (cytosol)
   Genes: k141_17_33

20. Glutaredoxin reductase, EC 1.8.4.2
   Glutaredoxin (oxidized) + 2 Reduced glutathione => Glutaredoxin (reduced) + Oxidized glutathione  (cytosol)

21. Carboxylic acid dissociation
   H+ + Bicarbonate <=> Carbonic acid  (cytosol)
   Genes: none (spontaneous)

22. Histidinol dehydrogenase
   L-Histidinol + NAD+ => 2 H+ + L-Histidinal + NADH  (cytosol)
   Genes: k141_30_12

23. Histidinal dehydrogenase
   H2O + L-Histidinal + NAD+ => H+ + L-Histidine + NADH  (cytosol)
   Genes: k141_30_12

24. Hydroxymethylbilane synthase
   H2O + 4 Porphobilinogen => 4 H+ + Hydroxymethylbilane + 4 Ammonia  (cytosol)

25. 2C-methyl-D-erythritol 2,4 cyclodiphosphate dehydratase (FRDX)
   2-C-methyl-D-erythritol 2,4-cyclodiphosphate + 2 Reduced ferredoxin + H+ => 2 Oxidized ferredoxin + 1-hydroxy-2-methyl-2-(E)-butenyl 4-diphosphate + H2O  (cytosol)
   Genes: k141_32_116

26. NADH peroxidase, EC 1.11.1.1
   Hydrogen peroxide + H+ + NADH => 2 H2O + NAD+  (cytosol)
   Genes: k141_13_45 or k141_28_22 or (k141_13_44 and k141_13_45)

27. NADH oxidase, EC 1.6.3.1, 1.6.3.3
   H+ + NADH + O2 => Hydrogen peroxide + NAD+  (cytosol)
   Genes: k141_28_22

28. Phosphonate hydrogenase (periplasm)
   H2O + Phosphonate => Hydrogen + Phosphate  (periplasm)
   Genes: k141_17_7

29. Prenyl transferase
   Farnesyl diphosphate + 4 Isopentenyl diphosphate => All-trans-Heptaprenyl diphosphate + 4 Diphosphate  (cytosol)
   Genes: k141_5_33

30. L-threonine deaminase
   L-Threonine => 2-Oxobutanoate + H+ + Ammonia  (cytosol)
   Genes: k141_13_114

31. Tryptophan synthase
   C'-(3-Indolyl)-glycerol 3-phosphate => Glyceraldehyde 3-phosphate + Indole  (cytosol)
   Genes: k141_7_24 and k141_7_25

32. Tryptophan synthase
   Indole + L-Serine <=> H2O + L-Tryptophan  (cytosol)
   Genes: k141_7_24 and k141_7_25

33. Aromatic amino acid aminotransferase phenylalanine
   Indolepyruvate + L-Phenylalanine <=> Phenylpyruvate + L-Tryptophan  (cytosol)
   Genes: k141_28_329

34. Aromatic amino acid aminotransferase phenylalanine
   4-Methyl-2-oxopentanoate + L-Phenylalanine <=> L-Leucine + Phenylpyruvate  (cytosol)
   Genes: k141_28_329

35. Aromatic amino acid aminotransferase tryptophan
   4-Methyl-2-oxopentanoate + L-Tryptophan <=> Indolepyruvate + L-Leucine  (cytosol)
   Genes: k141_28_329

36. Aromatic amino acid aminotransferase tryptophan
   (S)-3-Methyl-2-oxopentanoate + L-Tryptophan <=> L-Isoleucine + Indolepyruvate  (cytosol)
   Genes: k141_28_329

37. Aromatic amino acid aminotransferase phenylalanine
   (S)-3-Methyl-2-oxopentanoate + L-Phenylalanine <=> L-Isoleucine + Phenylpyruvate  (cytosol)
   Genes: k141_28_329

38. Aromatic amino acid aminotransferase tyrosine
   (S)-3-Methyl-2-oxopentanoate + L-Tyrosine <=> 3-(4-Hydroxyphenyl)pyruvate + L-Isoleucine  (cytosol)
   Genes: k141_28_329

39. Aromatic amino acid aminotransferase tyrosine
   4-Methyl-2-oxopentanoate + L-Tyrosine <=> 3-(4-Hydroxyphenyl)pyruvate + L-Leucine  (cytosol)
   Genes: k141_28_329

40. Aromatic amino acid aminotransferase tyrosine
   Phenylpyruvate + L-Tyrosine <=> 3-(4-Hydroxyphenyl)pyruvate + L-Phenylalanine  (cytosol)
   Genes: k141_28_329

41. Aromatic amino acid aminotransferase tyrosine
   Indolepyruvate + L-Tyrosine <=> 3-(4-Hydroxyphenyl)pyruvate + L-Tryptophan  (cytosol)
   Genes: k141_28_329

42. L-phenylalanine oxidoreductase (decarboxylating)
   O2 + L-Phenylalanine => CO2 + H2O + 2 Phenylacetamide  (cytosol)

43. Amidase
   H2O + 2 Phenylacetamide => H+ + Ammonia + Phenylacetic acid  (cytosol)
   Genes: k141_28_335

Genes: k141_26_41, k141_26_42, k141_32_92, k141_5_102, k141_5_103, k141_28_335, k141_14_64, k141_3_5, k141_8_20, k141_30_87, k141_19_78, k141_5_74, k141_30_174, k141_31_28, k141_17_33, k141_30_12, k141_32_116, k141_13_45, k141_28_22, k141_13_44, k141_17_7, k141_5_33, k141_13_114, k141_7_24, k141_7_25, k141_28_329